Nitrogen cycle - Paenarthrobacter sp. YJN-D
KEGG pathway payn01310
Organism: Paenarthrobacter sp. YJN-D (Prokaryotes > Bacteria > Actinomycetota > Paenarthrobacter)
Genes are placed on KEGG's reference pathway by orthology. The organism may not use every step.
Only part of this genome's gene assignments is listed here.
Class: Pathway map

This map is essentially the same as map00910 Nitrogen metabolism, but an emphasis here is how chemical compounds are transformed as a biogeochemical cycle and how different microorganisms are involved in specific transformation processes represented by KEGG module M numbers. They include: nitrogen fixation of converting atmospheric nitrogen to ammonia by diazotrophs, such as Rhizobium and Klebsiella, nitrification or oxidation of ammonia to nitrite and nitrate by denitrifying bacteria, such as Nitrosospira, denitrification or reduction of nitrate ultimately to molecular nitrogen by denitrifying bacteria, such as Pseudomonas, dissimilatory nitrate reduction from nitrate to ammonia by many bacteria including Enterobacteria, and annamox or anaerobic ammonium oxidation for conversion of nitrite and ammonium ion directly to molecular nitrogen by certain Planctomycetota. In the nitrogen cycle, eukaryotes are involved only in the energy-consuming assimilatory nitrate reduction. More details of organism groups responsible for each transformation step can be viewed from Taxonomy mapping.

Dissimilatory nitrate reduction, nitrate => ammonia (module M00530, partly present):
Step 1: Nitrate => Nitrite. Nitrite + Acceptor + H2O <=> Nitrate + Reduced acceptor (R00798, EC 1.7.99.-). Catalysed by assimilatory nitrate reductase electron transfer subunit: HMI60_10810.
Step 2: Nitrite => Ammonia. Ammonia + 3 NAD+ + 2 H2O <=> Nitrite + 3 NADH + 3 H+ (R00787, EC 1.7.1.15). Catalysed by nitrite reductase (NADH) large subunit: nirB (HMI60_10770); nitrite reductase (NADH) small subunit: nirD (HMI60_10775).
